One subsystem of AGORA2 Lachnospira nov ERR1022394, a genome-scale metabolic model of Lachnospira nov ERR1022394, version 2.01: 144 reactions and 20 genes (part 1 of 2).
Reactions are grouped by the subsystem they have in other AGORA2 strains.

- 14-methyl-hexa-decanoyl-ACP + CoA ⇌ acyl carrier protein + fa12coa,Anteiso-C17:0 CoA Anteisoheptadecanoyl-CoA in the cytoplasm. 14-methyl-hexa-decanoyl-ACP[acyl-carrier-protein] transferase (EC 2.3.1.180), encoded by ERR1022394.contigs.RAST.CDS.334. MetaNetX MNXR53361.
- 2-methylbutanoyl-CoA(4-) + acyl carrier protein ⇌ 2-methylbutanoyl-ACP,2-methylbutyryl-ACP + CoA in the cytoplasm. 2-methylbutanoyl-CoA[acyl-carrier-protein] transferase (EC 2.3.1.180), encoded by ERR1022394.contigs.RAST.CDS.334. MetaNetX MNXR53357.
- 12-methyl-tetra-decanoyl-ACP + CoA ⇌ acyl carrier protein + fa4coa,Anteiso-C15:0 CoA Anteisopentadecanoyl-CoA in the cytoplasm. 12-methyl-tetra-decanoyl-ACP[acyl-carrier-protein] transferase (EC 2.3.1.180), encoded by ERR1022394.contigs.RAST.CDS.334. MetaNetX MNXR53360.
- acyl carrier protein + isobutyryl-CoA(4-) ⇌ 2-methylpropionyl-ACP,isobutyryl-ACP + CoA in the cytoplasm. 2-methylpropionyl-CoA[acyl-carrier-protein] transferase (EC 2.3.1.180), encoded by ERR1022394.contigs.RAST.CDS.334. MetaNetX MNXR53359.
- 14-methyl-pentadecanoyl-ACP + CoA ⇌ acyl carrier protein + fa6coa,Iso-C16:0 CoA Isohexadecanoyl-CoA in the cytoplasm. 14-methyl-pentadecanoyl-ACP[acyl-carrier-protein] transferase (EC 2.3.1.180), encoded by ERR1022394.contigs.RAST.CDS.334. MetaNetX MNXR53365.
- 15-methyl-hexa-decanoyl-ACP + CoA ⇌ acyl carrier protein + fa11coa, Iso-C17:0 CoA Isoheptadecanoyl-CoA in the cytoplasm. 15-methyl-hexa-decanoyl-ACP[acyl-carrier-protein] transferase (EC 2.3.1.180), encoded by ERR1022394.contigs.RAST.CDS.334. MetaNetX MNXR53363.
- 13-methyl-tetra-decanoyl-ACP + CoA ⇌ acyl carrier protein + fa3coa,Iso-C15:0 CoA Isopentadecanoyl-CoA in the cytoplasm. 13-methyl-tetra-decanoyl-ACP[acyl-carrier-protein] transferase (EC 2.3.1.180), encoded by ERR1022394.contigs.RAST.CDS.334. MetaNetX MNXR53362.
- 12-methyl-tridecanoyl-ACP + CoA ⇌ acyl carrier protein + fa1coa,Iso-C14:0 CoA Isotetradecanoyl-CoA in the cytoplasm. 12-methyl-tridecanoyl-ACP[acyl-carrier-protein] transferase (EC 2.3.1.180), encoded by ERR1022394.contigs.RAST.CDS.334. MetaNetX MNXR53364.
- acyl carrier protein + Isovaleryl-CoA ⇌ 3-methylbutanoyl-ACP,isovaleryl-ACP + CoA in the cytoplasm. 3-methylbutanoyl-CoA[acyl-carrier-protein] transferase (EC 2.3.1.180), encoded by ERR1022394.contigs.RAST.CDS.334. MetaNetX MNXR53358.
- CoA + Palmitoyl-ACP (n-C16:0ACP) ⇌ acyl carrier protein + Palmitoyl-CoA (n-C16:0CoA) in the cytoplasm. hexadecanoyl-ACP[acyl-carrier-protein] transferase (EC 2.3.1.180), encoded by ERR1022394.contigs.RAST.CDS.334. MetaNetX MNXR78083.
- CoA + Octadecanoyl-ACP (n-C18:0ACP) ⇌ acyl carrier protein + Stearoyl-CoA (n-C18:0CoA) in the cytoplasm. stearyl-ACP[acyl-carrier-protein] transferase (EC 2.3.1.180), encoded by ERR1022394.contigs.RAST.CDS.334. MetaNetX MNXR53368.
- CoA + Myristoyl-ACP (n-C14:0ACP) ⇌ acyl carrier protein + Tetradecanoyl-CoA (n-C14:0CoA) in the cytoplasm. tetradecanoyl-ACP[acyl-carrier-protein] transferase (EC 2.3.1.180), encoded by ERR1022394.contigs.RAST.CDS.334. MetaNetX MNXR53366.
- 1-tetradecanoyl-sn-glycerol 3-phosphate + Tetradecanoyl-CoA (n-C14:0CoA) → CoA + 1,2-ditetradecanoyl-sn-glycerol 3-phosphate in the cytoplasm. myristoyl-1-acylglycerol-3-phosphate O-acyltransferase (EC 2.3.1.51), encoded by ERR1022394.contigs.RAST.CDS.1189 or ERR1022394.contigs.RAST.CDS.1536. MetaNetX MNXR94333.
- CTP + H+ + 1,2-ditetradecanoyl-sn-glycerol 3-phosphate → CDP-1,2-ditetradecanoylglycerol + Diphosphate in the cytoplasm. CDP-diacylglycerol synthetase (n-C14:0) (EC 2.7.7.41), encoded by ERR1022394.contigs.RAST.CDS.2223. MetaNetX MNXR82152.
- CDP-1,2-ditetradecanoylglycerol + Glycerol 3-phosphate → CMP + H+ + Phosphatidylglycerophosphate (ditetradecanoyl, n-C14:0) in the cytoplasm. Phosphatidylglycerol synthase (n-C14:0) (EC 2.7.8.5), encoded by ERR1022394.contigs.RAST.CDS.2885 or ERR1022394.contigs.RAST.CDS.114. MetaNetX MNXR69693.
- H2O + Phosphatidylglycerophosphate (ditetradecanoyl, n-C14:0) → Phosphatidylglycerol (ditetradecanoyl, n-C14:0) + phosphate in the cytoplasm. phosphatidylglycerol phosphate phosphatase (n-C14:0) (EC 3.1.3.27), encoded by ERR1022394.contigs.RAST.CDS.2782. MetaNetX MNXR94243.
- 2 Phosphatidylglycerol (ditetradecanoyl, n-C14:0) ⇌ cardiolipin (tetratetradecanoyl, n-C14:0) + Glycerol in the cytoplasm. myristoyl-cardiolipin synthase (EC 2.7.8.-), encoded by ERR1022394.contigs.RAST.CDS.107 or ERR1022394.contigs.RAST.CDS.1615 or ERR1022394.contigs.RAST.CDS.115. MetaNetX MNXR94338.
- 2 Phosphatidylglycerol (dihexadecanoyl, n-C16:0) ⇌ cardiolipin (tetrahexadecanoyl, n-C16:0) + Glycerol in the cytoplasm. palmitoyl-cardiolipin synthase (EC 2.7.8.-), encoded by ERR1022394.contigs.RAST.CDS.115 or ERR1022394.contigs.RAST.CDS.1615 or ERR1022394.contigs.RAST.CDS.107. MetaNetX MNXR80553.
- 2 Phosphatidylglycerol (dioctadecanoyl, n-C18:0) ⇌ cardiolipin (tetraoctadecanoyl, n-C18:0) + Glycerol in the cytoplasm. stearoyl-cardiolipin synthase (EC 2.7.8.-), encoded by ERR1022394.contigs.RAST.CDS.115 or ERR1022394.contigs.RAST.CDS.1615 or ERR1022394.contigs.RAST.CDS.107. MetaNetX MNXR80555.
- 2 Phosphatidylglycerol (12-methyl-tetradecanoyl, anteiso-C15) ⇌ cardiolipin (12-methyl-tetradecanoyl, anteiso-C15) + Glycerol in the cytoplasm. anteisopentadecanoyl-cardiolipin synthase (EC 2.7.8.-), encoded by ERR1022394.contigs.RAST.CDS.107 or ERR1022394.contigs.RAST.CDS.1615 or ERR1022394.contigs.RAST.CDS.115. MetaNetX MNXR80560.
- 2 Phosphatidylglycerol (14-methyl-hexadecanoyl, anteiso-C17) ⇌ cardiolipin (14-methyl-hexadecanoyl, anteiso-C17) + Glycerol in the cytoplasm. anteisoheptadecanoyl-cardiolipin synthase (EC 2.7.8.-), encoded by ERR1022394.contigs.RAST.CDS.115 or ERR1022394.contigs.RAST.CDS.1615 or ERR1022394.contigs.RAST.CDS.107. MetaNetX MNXR80557.
- 2 Phosphatidylglycerol (12-methyltridecanoyl, iso-C14) ⇌ cardiolipin (12-methyl-tridecanoyl, iso-C14) + Glycerol in the cytoplasm. isotetradecanoyl-cardiolipin synthase (EC 2.7.8.-), encoded by ERR1022394.contigs.RAST.CDS.1615 or ERR1022394.contigs.RAST.CDS.107 or ERR1022394.contigs.RAST.CDS.115. MetaNetX MNXR80558.
- 2 Phosphatidylglycerol (13-methyltetradecanoyl, iso-C15) ⇌ cardiolipin (13-methyl-tetradecanoyl, iso-C15) + Glycerol in the cytoplasm. isopentadecanoyl-cardiolipin synthase (EC 2.7.8.-), encoded by ERR1022394.contigs.RAST.CDS.115 or ERR1022394.contigs.RAST.CDS.107 or ERR1022394.contigs.RAST.CDS.1615. MetaNetX MNXR80559.
- 2 Phosphatidylglycerol (14-methylpentadecanoyl, iso-C16) ⇌ cardiolipin (14-methyl-pentadecanoyl, iso-C16) + Glycerol in the cytoplasm. isohexadecanoyl-cardiolipin synthase (EC 2.7.8.-), encoded by ERR1022394.contigs.RAST.CDS.115 or ERR1022394.contigs.RAST.CDS.1615 or ERR1022394.contigs.RAST.CDS.107. MetaNetX MNXR80561.
- 2 Phosphatidylglycerol (15-methyl-hexadecanoyl, iso-C17) ⇌ cardiolipin (15-methyl-hexadecanoyl, iso-C17) + Glycerol in the cytoplasm. isoheptadecanoyl-cardiolipin synthase (EC 2.7.8.-), encoded by ERR1022394.contigs.RAST.CDS.1615 or ERR1022394.contigs.RAST.CDS.107 or ERR1022394.contigs.RAST.CDS.115. MetaNetX MNXR80556.
- ATP + Glycerol → ADP + Glycerol 3-phosphate + H+ in the cytoplasm. Glycerol Kinase (EC 2.7.1.30), encoded by ERR1022394.contigs.RAST.CDS.537. Rhea 21647; KEGG R00847; MetaNetX MNXR100348.
- Dodecanoyl-ACP (n-C12:0ACP) + Glycerol 3-phosphate → 1-acyl-sn-glycerol 3-phosphate(2-) + acyl carrier protein in the cytoplasm. glycerol-3-phosphate acyltransferase (C12:0) (EC 2.3.1.15), encoded by (ERR1022394.contigs.RAST.CDS.330 or ERR1022394.contigs.RAST.CDS.2825) and ERR1022394.contigs.RAST.CDS.2803. MetaNetX MNXR55513.
- 1-acyl-sn-glycerol 3-phosphate(2-) + Dodecanoyl-ACP (n-C12:0ACP) → acyl carrier protein + 1,2-didodecanoyl-sn-glycerol 3-phosphate in the cytoplasm. 1-tetradecanoyl-sn-glycerol 3-phosphate O-acyltransferase (n-C12:0) (EC 2.3.1.51), encoded by ERR1022394.contigs.RAST.CDS.1536 or ERR1022394.contigs.RAST.CDS.1189. MetaNetX MNXR68311.
- CTP + H+ + 1,2-didodecanoyl-sn-glycerol 3-phosphate → CDP-1,2-didodecanoylglycerol + Diphosphate in the cytoplasm. CDP-diacylglycerol synthetase (n-C12:0) (EC 2.7.7.41), encoded by ERR1022394.contigs.RAST.CDS.2223. MetaNetX MNXR68647.
- CDP-1,2-didodecanoylglycerol + Glycerol 3-phosphate → CMP + H+ + Phosphatidylglycerophosphate (didodecanoyl, n-C12:0) in the cytoplasm. Phosphatidylglycerol synthase (n-C12:0) (EC 2.7.8.5), encoded by ERR1022394.contigs.RAST.CDS.114 or ERR1022394.contigs.RAST.CDS.2885. MetaNetX MNXR69692.
- H2O + Phosphatidylglycerophosphate (didodecanoyl, n-C12:0) → Phosphatidylglycerol (didodecanoyl, n-C12:0) + phosphate in the cytoplasm. phosphatidylglycerol phosphate phosphatase (n-C14:0) (EC 3.1.3.27), encoded by ERR1022394.contigs.RAST.CDS.2782. MetaNetX MNXR69680.
- 1-acyl-sn-glycerol 3-phosphate(2-) + H2O → laurate + Glycerol 3-phosphate + H+ in the cytoplasm. Lysophospholipase L1 (2-acylglycerophosphotidate, n-C12:0) (EC 3.1.1.5), encoded by ERR1022394.contigs.RAST.CDS.2558. MetaNetX MNXR3269.
- Glycerol 3-phosphate + Myristoyl-ACP (n-C14:0ACP) → 1-tetradecanoyl-sn-glycerol 3-phosphate + acyl carrier protein in the cytoplasm. glycerol-3-phosphate acyltransferase (C14:0) (EC 2.3.1.15), encoded by ERR1022394.contigs.RAST.CDS.2803 and (ERR1022394.contigs.RAST.CDS.2825 or ERR1022394.contigs.RAST.CDS.330). MetaNetX MNXR69065.
- 1-tetradecanoyl-sn-glycerol 3-phosphate + Myristoyl-ACP (n-C14:0ACP) → acyl carrier protein + 1,2-ditetradecanoyl-sn-glycerol 3-phosphate in the cytoplasm. 1-tetradecanoyl-sn-glycerol 3-phosphate O-acyltransferase (n-C14:0) (EC 2.3.1.51), encoded by ERR1022394.contigs.RAST.CDS.1536 or ERR1022394.contigs.RAST.CDS.1189. MetaNetX MNXR81582.
- 1-tetradecanoyl-sn-glycerol 3-phosphate + H2O → Glycerol 3-phosphate + H+ + tetradecanoate (n-C14:0) in the cytoplasm. Lysophospholipase L1 (2-acylglycerophosphotidate, n-C14:0) (EC 3.1.1.5), encoded by ERR1022394.contigs.RAST.CDS.2558. MetaNetX MNXR3270.
- Glycerol 3-phosphate + cis-tetradec-7-enoyl-[acyl-carrier protein] (n-C14:1) → 1-tetradec-7-enoyl-sn-glycerol 3-phosphate + acyl carrier protein in the cytoplasm. glycerol-3-phosphate acyltransferase (C14:1) (EC 2.3.1.15), encoded by (ERR1022394.contigs.RAST.CDS.330 or ERR1022394.contigs.RAST.CDS.2825) and ERR1022394.contigs.RAST.CDS.2803. MetaNetX MNXR69066.
- 1-tetradec-7-enoyl-sn-glycerol 3-phosphate + cis-tetradec-7-enoyl-[acyl-carrier protein] (n-C14:1) → acyl carrier protein + 1,2-ditetradec-7-enoyl-sn-glycerol 3-phosphate in the cytoplasm. 1-tetradec-7-enoyl-sn-glycerol 3-phosphate O-acyltransferase (n-C14:1) (EC 2.3.1.51), encoded by ERR1022394.contigs.RAST.CDS.1536 or ERR1022394.contigs.RAST.CDS.1189. MetaNetX MNXR68313.
- CTP + H+ + 1,2-ditetradec-7-enoyl-sn-glycerol 3-phosphate → CDP-1,2-ditetradec-7-enoylglycerol + Diphosphate in the cytoplasm. CDP-diacylglycerol synthetase (n-C14:1) (EC 2.7.7.41), encoded by ERR1022394.contigs.RAST.CDS.2223. MetaNetX MNXR68649.
- CDP-1,2-ditetradec-7-enoylglycerol + Glycerol 3-phosphate → CMP + H+ + Phosphatidylglycerophosphate (ditetradec-7-enoyl, n-C14:1) in the cytoplasm. Phosphatidylglycerol synthase (n-C14:1) (EC 2.7.8.5), encoded by ERR1022394.contigs.RAST.CDS.2885 or ERR1022394.contigs.RAST.CDS.114. MetaNetX MNXR69694.
- H2O + Phosphatidylglycerophosphate (ditetradec-7-enoyl, n-C14:1) → Phosphatidylglycerol (ditetradec-7-enoyl, n-C14:1) + phosphate in the cytoplasm. phosphatidylglycerol phosphate phosphatase (n-C14:1) (EC 3.1.3.27), encoded by ERR1022394.contigs.RAST.CDS.2782. MetaNetX MNXR94244.
- 1-tetradec-7-enoyl-sn-glycerol 3-phosphate + H2O → Glycerol 3-phosphate + H+ + tetradecenoate (n-C14:1) in the cytoplasm. Lysophospholipase L1 (2-acylglycerophosphotidate, n-C14:1) (EC 3.1.1.5), encoded by ERR1022394.contigs.RAST.CDS.2558. MetaNetX MNXR69333.
- Glycerol 3-phosphate + Palmitoyl-ACP (n-C16:0ACP) → 1-hexadecanoyl-sn-glycerol 3-phosphate + acyl carrier protein in the cytoplasm. glycerol-3-phosphate acyltransferase (C16:0) (EC 2.3.1.15), encoded by ERR1022394.contigs.RAST.CDS.2803 and (ERR1022394.contigs.RAST.CDS.330 or ERR1022394.contigs.RAST.CDS.2825). MetaNetX MNXR69067.
- 1-hexadecanoyl-sn-glycerol 3-phosphate + Palmitoyl-CoA (n-C16:0CoA) → CoA + 1,2-dihexadecanoyl-sn-glycerol 3-phosphate in the cytoplasm. palmitoyl-1-acylglycerol-3-phosphate O-acyltransferase (EC 2.3.1.51), encoded by ERR1022394.contigs.RAST.CDS.1536 or ERR1022394.contigs.RAST.CDS.1189. MetaNetX MNXR94332.
- CTP + H+ + 1,2-dihexadecanoyl-sn-glycerol 3-phosphate → CDP-1,2-dihexadecanoylglycerol + Diphosphate in the cytoplasm. CDP-diacylglycerol synthetase (n-C16:0) (EC 2.7.7.41), encoded by ERR1022394.contigs.RAST.CDS.2223. MetaNetX MNXR82153.
- CDP-1,2-dihexadecanoylglycerol + Glycerol 3-phosphate → CMP + H+ + Phosphatidylglycerophosphate (dihexadecanoyl, n-C16:0) in the cytoplasm. Phosphatidylglycerol synthase (n-C16:0) (EC 2.7.8.5), encoded by ERR1022394.contigs.RAST.CDS.2885 or ERR1022394.contigs.RAST.CDS.114. MetaNetX MNXR69695.
- H2O + Phosphatidylglycerophosphate (dihexadecanoyl, n-C16:0) → Phosphatidylglycerol (dihexadecanoyl, n-C16:0) + phosphate in the cytoplasm. phosphatidylglycerol phosphate phosphatase (n-C16:0) (EC 3.1.3.27), encoded by ERR1022394.contigs.RAST.CDS.2782. MetaNetX MNXR69683.
- 1-hexadecanoyl-sn-glycerol 3-phosphate + Palmitoyl-ACP (n-C16:0ACP) → acyl carrier protein + 1,2-dihexadecanoyl-sn-glycerol 3-phosphate in the cytoplasm. 1-hexadecanoyl-sn-glycerol 3-phosphate O-acyltransferase (n-C16:0) (EC 2.3.1.51), encoded by ERR1022394.contigs.RAST.CDS.1189 or ERR1022394.contigs.RAST.CDS.1536. MetaNetX MNXR81583.
- 1-hexadecanoyl-sn-glycerol 3-phosphate + H2O → Glycerol 3-phosphate + H+ + Hexadecanoate (n-C16:0) in the cytoplasm. Lysophospholipase L1 (2-acylglycerophosphotidate, n-C16:0) (EC 3.1.1.5), encoded by ERR1022394.contigs.RAST.CDS.2558. MetaNetX MNXR69334.
- Glycerol 3-phosphate + cis-hexadec-9-enoyl-[acyl-carrier protein] (n-C16:1) → 1-hexadec-9-enoyl-sn-glycerol 3-phosphate + acyl carrier protein in the cytoplasm. glycerol-3-phosphate acyltransferase (C16:1) (EC 2.3.1.15), encoded by (ERR1022394.contigs.RAST.CDS.2825 or ERR1022394.contigs.RAST.CDS.330) and ERR1022394.contigs.RAST.CDS.2803. MetaNetX MNXR82925.
- 1-hexadec-9-enoyl-sn-glycerol 3-phosphate + cis-hexadec-9-enoyl-[acyl-carrier protein] (n-C16:1) → acyl carrier protein + 1,2-dihexadec-9-enoyl-sn-glycerol 3-phosphate in the cytoplasm. 1-hexadec-7-enoyl-sn-glycerol 3-phosphate O-acyltransferase (n-C16:1) (EC 2.3.1.51), encoded by ERR1022394.contigs.RAST.CDS.1536 or ERR1022394.contigs.RAST.CDS.1189. MetaNetX MNXR81585.
- CTP + H+ + 1,2-dihexadec-9-enoyl-sn-glycerol 3-phosphate → CDP-1,2-dihexadec-9-enoylglycerol + Diphosphate in the cytoplasm. CDP-diacylglycerol synthetase (n-C16:1) (EC 2.7.7.41), encoded by ERR1022394.contigs.RAST.CDS.2223. MetaNetX MNXR68652.
- CDP-1,2-dihexadec-9-enoylglycerol + Glycerol 3-phosphate → CMP + H+ + Phosphatidylglycerophosphate (dihexadec-9-enoyl, n-C16:1) in the cytoplasm. Phosphatidylglycerol synthase (n-C16:1) (EC 2.7.8.5), encoded by ERR1022394.contigs.RAST.CDS.114 or ERR1022394.contigs.RAST.CDS.2885. MetaNetX MNXR69697.
- H2O + Phosphatidylglycerophosphate (dihexadec-9-enoyl, n-C16:1) → Phosphatidylglycerol (dihexadec-9-enoyl, n-C16:1) + phosphate in the cytoplasm. phosphatidylglycerol phosphate phosphatase (n-C16:1) (EC 3.1.3.27), encoded by ERR1022394.contigs.RAST.CDS.2782. MetaNetX MNXR69685.
- 1-hexadec-9-enoyl-sn-glycerol 3-phosphate + H2O → Glycerol 3-phosphate + H+ + Hexadecenoate (n-C16:1) in the cytoplasm. Lysophospholipase L1 (2-acylglycerophosphotidate, n-C16:1) (EC 3.1.1.5), encoded by ERR1022394.contigs.RAST.CDS.2558. MetaNetX MNXR80380.
- Glycerol 3-phosphate + Octadecanoyl-ACP (n-C18:0ACP) → 1-octadecanoyl-sn-glycerol 3-phosphate + acyl carrier protein in the cytoplasm. glycerol-3-phosphate acyltransferase (C18:0) (EC 2.3.1.15), encoded by (ERR1022394.contigs.RAST.CDS.330 or ERR1022394.contigs.RAST.CDS.2825) and ERR1022394.contigs.RAST.CDS.2803. MetaNetX MNXR82926.
- 1-octadecanoyl-sn-glycerol 3-phosphate + Stearoyl-CoA (n-C18:0CoA) → CoA + 1,2-dioctadecanoyl-sn-glycerol 3-phosphate in the cytoplasm. stearoyl-1-acylglycerol-3-phosphate O-acyltransferase (EC 2.3.1.51), encoded by ERR1022394.contigs.RAST.CDS.1189 or ERR1022394.contigs.RAST.CDS.1536. MetaNetX MNXR94334.
- CTP + H+ + 1,2-dioctadecanoyl-sn-glycerol 3-phosphate → CDP-1,2-dioctadecanoylglycerol + Diphosphate in the cytoplasm. CDP-diacylglycerol synthetase (n-C18:0) (EC 2.7.7.41), encoded by ERR1022394.contigs.RAST.CDS.2223. MetaNetX MNXR82154.
- CDP-1,2-dioctadecanoylglycerol + Glycerol 3-phosphate → CMP + H+ + Phosphatidylglycerophosphate (dioctadecanoyl, n-C18:0) in the cytoplasm. Phosphatidylglycerol synthase (n-C18:0) (EC 2.7.8.5), encoded by ERR1022394.contigs.RAST.CDS.2885 or ERR1022394.contigs.RAST.CDS.114. MetaNetX MNXR69698.
- H2O + Phosphatidylglycerophosphate (dioctadecanoyl, n-C18:0) → Phosphatidylglycerol (dioctadecanoyl, n-C18:0) + phosphate in the cytoplasm. phosphatidylglycerol phosphate phosphatase (n-C18:0) (EC 3.1.3.27), encoded by ERR1022394.contigs.RAST.CDS.2782. MetaNetX MNXR69686.
- CDP-1,2-dioctadecanoylglycerol + L-serine → CMP + H+ + phosphatidylserine (dioctadecanoyl, n-C18:0) in the cytoplasm. Phosphatidylserine syntase (n-C18:0) (EC 2.7.8.8), no gene assigned. MetaNetX MNXR69817.
- H+ + phosphatidylserine (dioctadecanoyl, n-C18:0) → CO2 + phosphatidylethanolamine (dioctadecanoyl, n-C18:0) in the cytoplasm. Phosphatidylserine decarboxylase (n-C18:0) (EC 4.1.1.65), no gene assigned. MetaNetX MNXR69806.
- 1-octadecanoyl-sn-glycerol 3-phosphate + Octadecanoyl-ACP (n-C18:0ACP) → acyl carrier protein + 1,2-dioctadecanoyl-sn-glycerol 3-phosphate in the cytoplasm. 1-octadecanoyl-sn-glycerol 3-phosphate O-acyltransferase (n-C18:0) (EC 2.3.1.51), encoded by ERR1022394.contigs.RAST.CDS.1189 or ERR1022394.contigs.RAST.CDS.1536. MetaNetX MNXR81586.
- 1-octadecanoyl-sn-glycerol 3-phosphate + H2O → Glycerol 3-phosphate + H+ + octadecanoate (n-C18:0) in the cytoplasm. Lysophospholipase L1 (2-acylglycerophosphotidate, n-C18:0) (EC 3.1.1.5), encoded by ERR1022394.contigs.RAST.CDS.2558. MetaNetX MNXR69336.
- Glycerol 3-phosphate + cis-octadec-11-enoyl-[acyl-carrier protein] (n-C18:1) → 1-octadec-11-enoyl-sn-glycerol 3-phosphate + acyl carrier protein in the cytoplasm. glycerol-3-phosphate acyltransferase (C18:1) (EC 2.3.1.15), encoded by ERR1022394.contigs.RAST.CDS.2803 and (ERR1022394.contigs.RAST.CDS.330 or ERR1022394.contigs.RAST.CDS.2825). MetaNetX MNXR82928.
- 1-octadec-11-enoyl-sn-glycerol 3-phosphate + cis-octadec-11-enoyl-[acyl-carrier protein] (n-C18:1) → acyl carrier protein + 1,2-dioctadec-11-enoyl-sn-glycerol 3-phosphate in the cytoplasm. 1-octadec-7-enoyl-sn-glycerol 3-phosphate O-acyltransferase (n-C18:1) (EC 2.3.1.51), encoded by ERR1022394.contigs.RAST.CDS.1536 or ERR1022394.contigs.RAST.CDS.1189. MetaNetX MNXR81588.
- CTP + H+ + 1,2-dioctadec-11-enoyl-sn-glycerol 3-phosphate → CDP-1,2-dioctadec-11-enoylglycerol + Diphosphate in the cytoplasm. CDP-diacylglycerol synthetase (n-C18:1) (EC 2.7.7.41), encoded by ERR1022394.contigs.RAST.CDS.2223. MetaNetX MNXR68654.
- CDP-1,2-dioctadec-11-enoylglycerol + Glycerol 3-phosphate → CMP + H+ + Phosphatidylglycerophosphate (dioctadec-11-enoyl, n-C18:1) in the cytoplasm. Phosphatidylglycerol synthase (n-C18:1) (EC 2.7.8.5), encoded by ERR1022394.contigs.RAST.CDS.2885 or ERR1022394.contigs.RAST.CDS.114. MetaNetX MNXR69699.
- H2O + Phosphatidylglycerophosphate (dioctadec-11-enoyl, n-C18:1) → Phosphatidylglycerol (dioctadec-11-enoyl, n-C18:1) + phosphate in the cytoplasm. phosphatidylglycerol phosphate phosphatase (n-C18:1) (EC 3.1.3.27), encoded by ERR1022394.contigs.RAST.CDS.2782. MetaNetX MNXR69687.
- 1-octadec-11-enoyl-sn-glycerol 3-phosphate + H2O → Glycerol 3-phosphate + H+ + octadecenoate (n-C18:1) in the cytoplasm. Lysophospholipase L1 (2-acylglycerophosphotidate, n-C18:1) (EC 3.1.1.5), encoded by ERR1022394.contigs.RAST.CDS.2558. MetaNetX MNXR69337.
- fa4coa,Anteiso-C15:0 CoA Anteisopentadecanoyl-CoA + Glycerol 3-phosphate + H+ → 1-anteisopentadecanoyl-sn-glycerol 3-phosphate (12-methyl-tetradecanoyl, anteiso-C15) + CoA in the cytoplasm. anteisopentadecanoyl-glycerol-3-phosphate O-acyltransferase (EC 2.3.1.15), encoded by ERR1022394.contigs.RAST.CDS.2803 and (ERR1022394.contigs.RAST.CDS.2825 or ERR1022394.contigs.RAST.CDS.330). MetaNetX MNXR28666.
- 1-anteisopentadecanoyl-sn-glycerol 3-phosphate (12-methyl-tetradecanoyl, anteiso-C15) + fa4coa,Anteiso-C15:0 CoA Anteisopentadecanoyl-CoA → CoA + H+ + 1,2-dianteisopentadecanoyl-sn-glycerol 3-phosphate (12-methyl-tetradecanoyl, anteiso-C15) in the cytoplasm. anteisopentadecanoyl-1-acylglycerol-3-phosphate O-acyltransferase (EC 2.3.1.51), encoded by ERR1022394.contigs.RAST.CDS.1536 or ERR1022394.contigs.RAST.CDS.1189. MetaNetX MNXR28675.
- CTP + H+ + 1,2-dianteisopentadecanoyl-sn-glycerol 3-phosphate (12-methyl-tetradecanoyl, anteiso-C15) → CDP-1,2-dianteisopentadecanoylglycerol (12-methyl-tetradecanoyl, anteiso-C15) + Diphosphate in the cytoplasm. anteisopentadecanoyl-phosphatidate cytidylyltransferase (EC 2.7.7.41), encoded by ERR1022394.contigs.RAST.CDS.2223. MetaNetX MNXR80505.
- CDP-1,2-dianteisopentadecanoylglycerol (12-methyl-tetradecanoyl, anteiso-C15) + Glycerol 3-phosphate → CMP + H+ + Phosphatidylglycerophosphate (12-methyl-tetradecanoyl, anteiso-C15) in the cytoplasm. anteisopentadecanoyl-CDPdiacylglycerolsn-glycerol-3-phosphate 3-phosphatidyltransferase (EC 2.7.8.5), encoded by ERR1022394.contigs.RAST.CDS.2885 or ERR1022394.contigs.RAST.CDS.114. MetaNetX MNXR28720.
- H2O + Phosphatidylglycerophosphate (12-methyl-tetradecanoyl, anteiso-C15) → Phosphatidylglycerol (12-methyl-tetradecanoyl, anteiso-C15) + phosphate in the cytoplasm. anteisopentadecanoyl-Phosphatidylglycerophosphate phosphohydrolase (EC 3.1.3.27), encoded by ERR1022394.contigs.RAST.CDS.2782. MetaNetX MNXR28726.

Subsystem: Glycerophospholipid metabolism